One subsystem of iDJ1518 (MetaSys-LISBP/ethanolamine_metabolism), a genome-scale metabolic model of Escherichia coli str. K-12 substr. MG1655: 4 reactions and 2 genes.
The model file names no subsystems; reactions are grouped by the subsystem or pathway that their identifiers have in BiGG, VMH, KEGG or MetaCyc, so a group may be only a fragment of its pathway.

reaction | equation | compartment | EC | gene rule | PMID
ATP maintenance requirement | ATP + H2O => ADP + H+ + Phosphate | cytosol | 3.6.1.15, 3.6.1.3, 3.6.1.5 | - | -
E. coli biomass objective function (iML1515) - WT - with 75.37 GAM estimate | 0.000223 10-Formyltetrahydrofolate [cytosol] + 0.000223 2-Demethylmenaquinol 8 [cytosol] + 2.5e-05 [2Fe-2S] iron-sulfur cluster [cytosol] + 0.000248 [4Fe-4S] iron-sulfur cluster [cytosol] + 0.000223 5-Methyltetrahydrofolate [cytosol] + 0.000279 Acetyl-CoA [cytosol] + 0.000223 Adenosylcobalamin [cytosol] + 0.499149 L-Alanine [cytosol] + 0.000223 S-Adenosyl-L-methionine [cytosol] + 0.28742 L-Arginine [cytosol] + 0.234232 L-Asparagine [cytosol] + 0.234232 L-Aspartate [cytosol] + 75.5522 ATP [cytosol] + 2e-06 Biotin [cytosol] + 0.004952 Calcium [cytosol] + 0.000223 Chorismate [cytosol] + 0.004952 Chloride [cytosol] + 0.002944 Cardiolipin (tetrahexadecanoyl, n-C16:0) [periplasm] + 0.00229 Cardiolipin (tetrahexadec-9-enoyl, n-C16:1) [periplasm] + 0.00118 Cardiolipin (tetraoctadec-11-enoyl, n-C18:1) [periplasm] + 0.000168 CoA [cytosol] + 2.4e-05 Co2+ [cytosol] + 0.008151 Core oligosaccharide lipid A [extracellular space] + 0.129799 CTP [cytosol] + 0.000674 Copper [cytosol] + 0.088988 L-Cysteine [cytosol] + 0.024805 DATP [cytosol] + 0.025612 DCTP [cytosol] + 0.025612 DGTP [cytosol] + 0.024805 DTTP [cytosol] + 0.000223 Enterochelin [cytosol] + 0.000223 FAD [cytosol] + 0.006388 Fe2+ [cytosol] + 0.007428 Fe3+ [cytosol] + 0.255712 L-Glutamine [cytosol] + 0.255712 L-Glutamate [cytosol] + 0.595297 Glycine [cytosol] + 0.154187 Glycogen [cytosol] + 0.000223 Reduced glutathione [cytosol] + 0.209121 GTP [cytosol] + 70.0288 H2O [cytosol] + 0.000223 Heme O [cytosol] + 0.092056 L-Histidine [cytosol] + 0.282306 L-Isoleucine [cytosol] + 0.18569 Potassium [cytosol] + 0.437778 L-Leucine [cytosol] + 3e-06 Lipoate (protein bound) [cytosol] + 0.333448 L-Lysine [cytosol] + 3.1e-05 Malonyl CoA [cytosol] + 0.149336 L-Methionine [cytosol] + 0.008253 Magnesium [cytosol] + 0.000223 5,10-Methylenetetrahydrofolate [cytosol] + 0.000658 Manganese [cytosol] + 7e-06 Molybdate [cytosol] + 7e-06 Molybdopterin cytosine dinucleotide [cytosol] + 7e-06 Molybdopterin guanine dinucleotide [cytosol] + 0.000223 Menaquinol 8 [cytosol] + 0.001345 Two linked disacharide tripeptide murein units (uncrosslinked, middle of chain) [periplasm] + 0.000605 Two disacharide linked murein units, tripeptide crosslinked tetrapeptide (A2pm->D-ala) (middle of chain) [periplasm] + 0.005381 Two linked disacharide tetrapeptide murein units (uncrosslinked, middle of chain) [periplasm] + 0.005448 Two disacharide linked murein units, tetrapeptide corsslinked tetrapeptide (A2pm->D-ala) (middle of chain) [periplasm] + 0.000673 Three disacharide linked murein units (tetrapeptide crosslinked tetrapeptide (A2pm->D-ala) & tetrapeptide corsslinked tetrapeptide (A2pm->D-ala)) (middle of chain) [periplasm] + 0.001787 NAD+ [cytosol] + 4.5e-05 NADH [cytosol] + 0.000112 NADP+ [cytosol] + 0.000335 NADPH [cytosol] + 0.012379 Ammonium [cytosol] + 0.000307 Nickel [cytosol] + 0.044164 Phosphatidylethanolamine (dihexadecanoyl, n-C16:0) [periplasm] + 0.03435 Phosphatidylethanolamine (dihexadec-9enoyl, n-C16:1) [periplasm] + 0.017704 Phosphatidylethanolamine (dioctadec-11-enoyl, n-C18:1) [periplasm] + 0.010599 Phosphatidylglycerol (dihexadecanoyl, n-C16:0) [periplasm] + 0.008244 Phosphatidylglycerol (dihexadec-9-enoyl, n-C16:1) [periplasm] + 0.004249 Phosphatidylglycerol (dioctadec-11-enoyl, n-C18:1) [periplasm] + 0.180021 L-Phenylalanine [cytosol] + 0.000223 Protoheme [cytosol] + 0.214798 L-Proline [cytosol] + 0.03327 Putrescine [cytosol] + 0.000223 Pyridoxal 5'-phosphate [cytosol] + 0.000223 Ubiquinol-8 [cytosol] + 0.000223 Riboflavin [cytosol] + 0.209684 L-Serine [cytosol] + 0.000223 Siroheme [cytosol] + 0.004126 Sulfate [cytosol] + 0.006744 Spermidine [cytosol] + 9.8e-05 Succinyl-CoA [cytosol] + 0.000223 5,6,7,8-Tetrahydrofolate [cytosol] + 0.000223 Thiamine diphosphate [cytosol] + 0.246506 L-Threonine [cytosol] + 0.055234 L-Tryptophan [cytosol] + 0.133993 L-Tyrosine [cytosol] + 5.5e-05 Undecaprenyl diphosphate [cytosol] + 0.140101 UTP [cytosol] + 0.411184 L-Valine [cytosol] + 0.000324 Zinc [cytosol] => 75.3772 ADP [cytosol] + 75.3772 H+ [cytosol] + 75.3732 Phosphate [cytosol] + 0.749831 Diphosphate [cytosol] | several | - | - | -
E. coli biomass objective function (iML1515) - core - with 75.37 GAM estimate | 0.000223 10-Formyltetrahydrofolate [cytosol] + 2.6e-05 [2Fe-2S] iron-sulfur cluster [cytosol] + 0.000223 2-Octaprenyl-6-hydroxyphenol [cytosol] + 0.00026 [4Fe-4S] iron-sulfur cluster [cytosol] + 0.513689 L-Alanine [cytosol] + 0.000223 S-Adenosyl-L-methionine [cytosol] + 0.295792 L-Arginine [cytosol] + 0.241055 L-Asparagine [cytosol] + 0.241055 L-Aspartate [cytosol] + 75.5522 ATP [cytosol] + 2e-06 Biotin [cytosol] + 0.005205 Calcium [cytosol] + 0.005205 Chloride [cytosol] + 0.000576 CoA [cytosol] + 2.5e-05 Co2+ [cytosol] + 0.133508 CTP [cytosol] + 0.000709 Copper [cytosol] + 0.09158 L-Cysteine [cytosol] + 0.026166 DATP [cytosol] + 0.027017 DCTP [cytosol] + 0.027017 DGTP [cytosol] + 0.026166 DTTP [cytosol] + 0.000223 FAD [cytosol] + 0.006715 Fe2+ [cytosol] + 0.007808 Fe3+ [cytosol] + 0.26316 L-Glutamine [cytosol] + 0.26316 L-Glutamate [cytosol] + 0.612638 Glycine [cytosol] + 0.215096 GTP [cytosol] + 70.0288 H2O [cytosol] + 0.094738 L-Histidine [cytosol] + 0.290529 L-Isoleucine [cytosol] + 0.195193 Potassium [cytosol] + 0.019456 KDO(2)-lipid IV(A) [extracellular space] + 0.450531 L-Leucine [cytosol] + 0.343161 L-Lysine [cytosol] + 0.153686 L-Methionine [cytosol] + 0.008675 Magnesium [cytosol] + 0.000223 5,10-Methylenetetrahydrofolate [cytosol] + 0.000691 Manganese [cytosol] + 7e-06 Molybdate [cytosol] + 0.013894 Two disacharide linked murein units, pentapeptide crosslinked tetrapeptide (A2pm->D-ala) (middle of chain) [periplasm] + 0.001831 NAD+ [cytosol] + 0.000447 NADP+ [cytosol] + 0.013013 Ammonium [cytosol] + 0.000323 Nickel [cytosol] + 0.063814 Phosphatidylethanolamine (dihexadecanoyl, n-C16:0) [periplasm] + 0.075214 Phosphatidylethanolamine (dihexadec-9enoyl, n-C16:1) [periplasm] + 0.185265 L-Phenylalanine [cytosol] + 0.000223 Protoheme [cytosol] + 0.221055 L-Proline [cytosol] + 0.000223 Pyridoxal 5'-phosphate [cytosol] + 0.000223 Riboflavin [cytosol] + 0.215792 L-Serine [cytosol] + 0.000223 Siroheme [cytosol] + 0.004338 Sulfate [cytosol] + 9.8e-05 Succinyl-CoA [cytosol] + 0.000223 5,6,7,8-Tetrahydrofolate [cytosol] + 0.000223 Thiamine diphosphate [cytosol] + 0.253687 L-Threonine [cytosol] + 0.056843 L-Tryptophan [cytosol] + 0.137896 L-Tyrosine [cytosol] + 5.5e-05 Undecaprenyl diphosphate [cytosol] + 0.144104 UTP [cytosol] + 0.423162 L-Valine [cytosol] + 0.000341 Zinc [cytosol] => 75.3772 ADP [cytosol] + 75.3772 H+ [cytosol] + 75.3732 Phosphate [cytosol] + 0.773903 Diphosphate [cytosol] | several | - | - | -
Nucleoside-triphosphatase (ATP) | ATP + H2O => ADP + H+ + Phosphate | cytosol | 3.6.1.15, 3.6.1.3, 3.6.1.5 | hscC [b0650] or rsgA [b4161] | -

Genes: hscC, rsgA

Subsystem: Biomass and maintenance functions